Cysteine and methionine metabolism in Thiobacillus denitrificans ATCC 25259
Subsystem of KBase model GCF_000012745.1, a genome-scale metabolic model of Thiobacillus denitrificans ATCC 25259. It holds 11 reactions and 10 genes.
The model file names no subsystems; reactions are grouped by the subsystem or pathway that their identifiers have in BiGG, VMH, KEGG or MetaCyc, so a group may be only a fragment of its pathway.

1. acetyl-CoA:L-serine O-acetyltransferase (rxn00423_c0), EC 2.3.1.30
   Acetyl-CoA + L-Serine => CoA + O-Acetyl-L-serine  (cytosol)
   Genes: TBD_RS05850
   KEGG R00586

2. O3-acetyl-L-serine:hydrogen-sulfide 2-amino-2-carboxyethyltransferase (rxn00649_c0), EC 2.5.1.47, 2.5.1.65
   H2S + O-Acetyl-L-serine => Acetate + L-Cysteine  (cytosol)
   Genes: TBD_RS04850
   KEGG R00897

3. O-acetyl-L-homoserine:hydrogen sulfide S-(3-amino-3-carboxypropyl)transferase (rxn00952_c0), EC 2.5.1.49, 4.2.99.10
   H2S + O-Acetyl-L-homoserine => Acetate + Homocysteine  (cytosol)
   Genes: TBD_RS09565
   KEGG R01287

4. 5-Methyltetrahydropteroyltri-L-glutamate:L-homocysteine S-methyltransferase (rxn03052_c0), EC 2.1.1.14
   Homocysteine + 5-Methyltetrahydropteroyltri-L-glutamate <=> L-Methionine + Tetrahydropteroyltri-L-glutamate  (cytosol)
   Genes: TBD_RS11475
   KEGG R04405

5. ATP:L-methionine S-adenosyltransferase (rxn00126_c0), EC 2.5.1.6
   H2O + ATP + L-Methionine => Phosphate + PPi + S-Adenosyl-L-methionine + H+  (cytosol)
   Genes: TBD_RS12655
   KEGG R00177

6. L-methionine:oxidized-thioredoxin S-oxidoreductase (rxn06077_c0), EC 1.8.4.13, 1.8.4.14
   H2O + L-Methionine + trdox <=> L-Methionine S-oxide + trdrd  (cytosol)
   Genes: TBD_RS13200 and TBD_RS04290
   KEGG R02025

7. O-acetyl-L-homoserine acetate-lyase (L-homocysteine forming) (rxn06078_c0)
   H2S2O3 + O-Acetyl-L-homoserine + trdrd => Acetate + H+ + Sulfite + Homocysteine + trdox  (cytosol)
   Genes: TBD_RS09565
   KEGG R02026

8. 5-Methyltetrahydrofolate:L-homocysteine S-methyltransferase (rxn00693_c0), EC 2.1.1.13
   Homocysteine + 5-Methyltetrahydrofolate <=> L-Methionine + Tetrahydrofolate  (cytosol)
   Genes: TBD_RS01170
   KEGG R00946

9. S-Adenosyl-L-homocysteine hydrolase (rxn00141_c0), EC 3.3.1.1
   H2O + S-Adenosyl-homocysteine <=> Homocysteine + Adenosine  (cytosol)
   Genes: TBD_RS12645
   KEGG R00192

10. Succinyl-CoA:L-homoserine O-succinyltransferase (rxn01304_c0), EC 2.3.1.46
   Succinyl-CoA + L-Homoserine => CoA + O-Succinyl-L-homoserine  (cytosol)
   Genes: TBD_RS01230
   KEGG R01777

11. O4-succinyl-L-homoserine:hydrogen sulfide S-(3-amino-3-carboxypropyl)transferase (rxn05957_c0), EC 2.5.1.-, 2.5.1.48
   H2S + O-Succinyl-L-homoserine => Succinate + Homocysteine  (cytosol)
   Genes: TBD_RS09565
   KEGG R01288